EciJR904TKs_sbml2_fluxbounds-fixed-v1 (JBEI/limitfluxtocore): Putative Transporters
Organism: Escherichia coli str. K-12 substr. MG1655
7 reactions and 6 genes.
The model file names no subsystems; reactions are grouped by the subsystem or pathway that their identifiers have in BiGG, VMH, KEGG or MetaCyc, so a group may be only a fragment of its pathway.

1. Cyanate transport via proton symport (CYNTt2)
   H [extra_organism] + Cyanate CNO [extra_organism] -> Cyanate CNO [cytosol] + H [cytosol]
   Genes: cynX [b0341]

2. D galactarte transport via proton symport reversible (GALCTt2r)
   H [extra_organism] + D Galactarate [extra_organism] <-> D Galactarate [cytosol] + H [cytosol]
   Genes: garP [b3127]

3. D glucarate transport via proton symport reversible (GLCRt2r)
   H [extra_organism] + D Glucarate [extra_organism] <-> D Glucarate [cytosol] + H [cytosol]
   Genes: garP [b3127] or gudP [b2789]

4. 4 aminobutyrateglutamate antiport (GLUABUTt7)
   L Glutamate [extra_organism] + 4 Aminobutanoate [cytosol] -> L Glutamate [cytosol] + 4 Aminobutanoate [extra_organism]
   Genes: gadC [b1492] Closed in the default model.

5. 3 hydroxycinnamic acid transport via proton symport reversible (HCINNMt2r)
   3 hydroxycinnamic acid [extra_organism] + H [extra_organism] <-> 3 hydroxycinnamic acid [cytosol] + H [cytosol]
   Genes: mhpT [b0353]

6. 3 3 hydroxyphenyl propionate transport via proton symport reversible (HPPPNt2r)
   H [extra_organism] + 3 3 hydroxy phenyl propionate [extra_organism] <-> 3 3 hydroxy phenyl propionate [cytosol] + H [cytosol]
   Genes: mhpT [b0353]

7. 3 phenylpropionate transport via proton symport reversible (PPPNt2r)
   Phenylpropanoate [extra_organism] + H [extra_organism] <-> Phenylpropanoate [cytosol] + H [cytosol]
   Genes: hcaT [b2536]

Genes: cynX, garP, gudP, gadC, mhpT, hcaT